KBase model GCF_000304215.1, a genome-scale metabolic model of Bifidobacterium asteroides PRL2011: subsystems with one or two reactions
The model file names no subsystems; reactions are grouped by the subsystem or pathway that their identifiers have in BiGG, VMH, KEGG or MetaCyc, so a group may be only a fragment of its pathway.

Benzoate degradation
- NADP + (S)-3-Hydroxybutyryl-CoA ⇌ NADPH + H+ + Acetoacetyl-CoA in the cytosol. (S)-3-Hydroxybutanoyl-CoA:NADP+ oxidoreductase (EC 1.1.1.157), encoded by BAST_RS08180.
- H+ + 4-Carboxymuconolactone → CO2 + 3-oxoadipate-enol-lactone in the cytosol. 4-Carboxymuconolactone carboxy-lyase (EC 4.1.1.44), encoded by BAST_RS08385 and BAST_RS08495 and BAST_RS05795.

S-adenosyl-L-methionine cycle I
- S-Ribosylhomocysteine → Homocysteine + 4-5-dihydroxy-2-3-pentanedione in the cytosol. S-ribosylhomocysteine lyase (EC 4.4.1.21), encoded by BAST_RS06080.

(aminomethyl)phosphonate degradation
- H2O + PPi → 2 Phosphate + H+ in the cytosol. diphosphate phosphohydrolase (EC 3.6.1.1), encoded by BAST_RS07585.

Glycerolipid metabolism
- NAD + Glycerol ⇌ NADH + H+ + Glycerone in the cytosol. glycerol:NAD+ 2-oxidoreductase (EC 1.1.1.6), encoded by BAST_RS03590.
- NAD + Glycerol ⇌ NADH + H+ + D-Glyceraldehyde in the cytosol. Glycerol:NAD+ oxidoreductase (EC 1.1.1.-, 1.1.1.1, 1.1.1.21), encoded by BAST_RS05840 and BAST_RS02240 and BAST_RS06905 and BAST_RS03990.

Taurine and hypotaurine metabolism
- ATP + Acetate ⇌ ADP + Acetylphosphate in the cytosol. ATP:acetate phosphotransferase (EC 2.7.2.1, 2.7.2.15), encoded by BAST_RS04730.
- Phosphate + Acetyl-CoA ⇌ CoA + Acetylphosphate in the cytosol. acetyl-CoA:phosphate acetyltransferase (EC 2.3.1.8), encoded by BAST_RS04725.

Transport, Vacuolar
- H2O [cytosol] → H2O [extracellular space]. H2Ot5, no gene assigned.
- L-Glutamate [extracellular space] + H+ [extracellular space] ⇌ L-Glutamate [cytosol] + H+ [cytosol]. GLUt2, encoded by BAST_RS00450.

Purine and Pyrimidine Biosynthesis
- S-Dihydroorotate + Menaquinone 8 → Orotate + Menaquinol 8 in the cytosol. dihydroorotic acid (menaquinone-8) (EC 1.3.3.1), encoded by BAST_RS04285 and BAST_RS04290.

Fatty Acid Degradation
- NAD + (S)-3-Hydroxybutyryl-CoA ⇌ NADH + H+ + Acetoacetyl-CoA in the cytosol. (S)-3-Hydroxybutanoyl-CoA:NAD+ oxidoreductase (EC 1.1.1.211, 1.1.1.35), encoded by BAST_RS08180 and BAST_RS08270.
- 8 NADH + 9 Acetyl-CoA + 7 H2O2 + 9 H+ → 8 H2O + 8 NAD + 7 O2 + 8 CoA + Octadecenoyl-CoA in the cytosol. Fatty acid oxidation (double bond on odd num. carbon), peroxisomal, no gene assigned.

Streptomycin biosynthesis
- dTDPglucose → H2O + dTDP-4-oxo-6-deoxy-D-glucose in the cytosol. dTDPglucose 4,6-hydro-lyase (EC 4.2.1.46), encoded by BAST_RS01435.
- H2O + Inositol 3-phosphate → Phosphate + L-Inositol in the cytosol. 1D-myo-Inositol 3-phosphate phosphohydrolase (EC 3.1.3.25), encoded by BAST_RS05670.

glycerol degradation I
- Glycerol [cytosol] ⇌ Glycerol [extracellular space]. glycerol transport in/out via diffusion reversible, encoded by BAST_RS01275 and BAST_RS07735.

Teichoic acid biosynthesis
- Isopentenyldiphosphate + all-trans-Hexaprenyl diphosphate → PPi + H+ + all-trans-Heptaprenyl diphosphate in the cytosol. trans-hexaprenyltranstransferase (EC 2.5.1.-, 2.5.1.30), encoded by BAST_RS03285 or BAST_RS01560.

Peptidoglycan Metabolism
- ATP + NH3 + Undecaprenyl-diphospho-N-acetylmuramoyl-(N-acetylglucosamine)-L-alanyl-D-glutamyl-L-lysyl-D-alanyl-D-alanine → ADP + Phosphate + H+ + Undecaprenyl-diphospho-N-acetylmuramoyl-(N-acetylglucosamine)-L-alanyl-D-glutaminyl-L-lysyl-D-alanyl-D-alanine in the cytosol. Undecaprenyl-diphospho-N-acetylmuramoyl-(N-acetylglucosamine)- (EC 6.3.1.2), encoded by BAST_RS05450 and BAST_RS02695.

Lipoic acid metabolism
- ATP + Lipoate ⇌ PPi + Lipoyl-AMP in the cytosol. ATP:lipoate adenylyltransferase (EC 2.7.7.63), encoded by BAST_RS02075.

superoxide radicals degradation
- 2 H+ + 2 O2- → O2 + H2O2 in the cytosol. Superoxide:superoxide oxidoreductase (EC 1.15.1.1), encoded by BAST_RS05415.

Lysine degradation
- 2-Oxo-6-aminocaproate → H2O + H+ + delta1-Piperideine-2-carboxylate in the cytosol. 6-Amino-2-oxohexanoate cyclation, no gene assigned.

Methane metabolism
- D-fructose-1,6-bisphosphate ⇌ Glycerone-phosphate + Glyceraldehyde3-phosphate in the cytosol. D-fructose-1,6-bisphosphate D-glyceraldehyde-3-phosphate-lyase (glycerone-phosphate-forming) (EC 4.1.2.13), encoded by BAST_RS08350.

Citric Acid Cycle
- Fumarate + Menaquinol 8 ⇌ Succinate + Menaquinone 8 in the cytosol. fumarate reductase (EC 1.3.99.1), encoded by BAST_RS05175 or (BAST_RS08860 and BAST_RS05175).
- Fumarate + 2-Demethylmenaquinol 8 ⇌ Succinate + 2-Demethylmenaquinone 8 in the cytosol. fumarate reductase (EC 1.3.99.1), encoded by BAST_RS05175 or (BAST_RS08860 and BAST_RS05175).

Fructose and mannose metabolism
- D-fructose-1-phosphate ⇌ Glycerone-phosphate + D-Glyceraldehyde in the cytosol. D-Fructose 1-phosphate D-glyceraldehyde-3-phosphate-lyase (EC 4.1.2.13), encoded by BAST_RS08350.
- GDP + D-Mannose1-phosphate ⇌ Phosphate + GDP-mannose in the cytosol. GDP:D-mannose-1-phosphate guanylyltransferase (EC 2.7.7.22), encoded by BAST_RS01900.

Glutathione metabolism
- H2O + Cys-Gly ⇌ Glycine + L-Cysteine in the cytosol. L-cysteinylglycine dipeptidase (EC 3.4.11.1, 3.4.11.2, 3.4.11.23), encoded by BAST_RS06200 or BAST_RS02220.
- L-Glutamate + Cys-Gly → H2O + GSH in the cytosol. glutathione gamma-glutamylaminopeptidase (EC 2.3.2.2, 3.4.19.13), no gene assigned.

heterolactic fermentation
- NAD + 6-Phospho-D-gluconate ⇌ NADH + CO2 + D-Ribulose5-phosphate in the cytosol. rxn11040 (EC 1.1.1.343, 1.1.1.44), encoded by BAST_RS01130 and BAST_RS01160.

ATP biosynthesis
- ADP [cytosol] + Phosphate [cytosol] + 4 H+ [extracellular space] ⇌ H2O [cytosol] + ATP [cytosol] + 3 H+ [cytosol]. F(1)-ATPase (EC 3.6.3.14, 7.1.2.2), encoded by BAST_RS07530 and BAST_RS07520 and BAST_RS07510 and BAST_RS07525 and BAST_RS07515.

Carbohydrates and related molecules
- H2O + Salicin-6P → D-glucose-6-phosphate + Saligenin in the cytosol. 6-phospho-beta-glucosidase, encoded by BAST_RS02885.

D-Alanine metabolism
- L-Alanine ⇌ D-Alanine in the cytosol. alanine racemase (EC 5.1.1.1), encoded by BAST_RS06070.
- ATP + 2 D-Alanine → ADP + Phosphate + H+ + Ala-Ala in the cytosol. D-AlanineD-Alanine ligase (ADP-forming) (EC 6.3.2.4), no gene assigned.

superpathway of methylglyoxal degradation
- D-Lactate + Ubiquinone-8 → Pyruvate + Ubiquinol-8 in the cytosol. D-lactate dehydrogenase (EC 1.1.-.-, 1.1.2.4, 1.1.5.-), encoded by BAST_RS04665.

Transport, extracellular
- L-Lysine [extracellular space] + H+ [extracellular space] ⇌ L-Lysine [cytosol] + H+ [cytosol]. L-lysine reversible transport via proton symport, encoded by BAST_RS08275 and BAST_RS08280.
- Ca2+ [extracellular space] + H+ [cytosol] → Ca2+ [cytosol] + H+ [extracellular space]. calcium transport in/out via proton antiporter (EC 2.A.19.-.-), no gene assigned.

aerobic respiration I (cytochrome c)
- NADH + H+ + Ubiquinone-8 → NAD + Ubiquinol-8 in the cytosol. dihydronicotinamide adenine dinucleotide-coenzyme Q reductase (EC 1.6.5.2, 1.6.5.3, 1.6.5.9), encoded by BAST_RS01530.
- Succinate + Ubiquinone-8 ⇌ Fumarate + Ubiquinol-8 in the cytosol. fumarate reductase complex (i.e. FRD, involved in anaerobic respiration, repressed in aerobic respiration) (EC 1.3.5.1, 1.3.99.1), encoded by BAST_RS05175 or (BAST_RS08860 and BAST_RS05175).

ophiobolin F biosynthesis
- Isopentenyldiphosphate + Geranylgeranyl diphosphate → PPi + H+ + pendp in the cytosol. geranylgeranyl-diphosphate:isopentenyl-diphosphate transtransferase (EC 2.5.1.81), encoded by BAST_RS03285 or BAST_RS01560.

enterobacterial common antigen biosynthesis
- UDP-N-acetylglucosamine + Undecaprenylphosphate ⇌ UMP + Undecaprenyl diphospho N-acetyl-glucosamine in the cytosol. UDP-N-acetyl-D-glucosamine:undecaprenyl-phosphate N-acetyl-D-glucosamine phosphotransferase (EC 2.7.8.33), encoded by BAST_RS06265.

Quinone Biosynthesis
- Isopentenyldiphosphate + pendp → PPi + H+ + all-trans-Hexaprenyl diphosphate in the cytosol. PPTT (EC 2.5.1.-, 2.5.1.33), encoded by BAST_RS03285 or BAST_RS01560.

long-chain fatty acid activation
- ATP + CoA + ocdca → PPi + AMP + H+ + strcoa in the cytosol. acyl-coenzyme A ligase (EC 6.2.1.3), encoded by BAST_RS04405 and BAST_RS03695 and BAST_RS03720.
- ATP + CoA + Myristic acid → PPi + AMP + H+ + Myristoyl-CoA in the cytosol. acyl-coenzyme A ligase (EC 6.2.1.3), encoded by BAST_RS04405 and BAST_RS03695 and BAST_RS03720.

Valine, leucine, and isoleucine metabolism
- NAD + 3-Hydroxyisobutyrate ⇌ NADH + H+ + 3-Oxo-2-methylpropanoate in the cytosol. 3-Hydroxy-2-methylpropanoate:NAD+ oxidoreductase (EC 1.1.1.31), encoded by BAST_RS08180 and BAST_RS08270.
- NAD + 2-Isopropylmalate → NADH + CO2 + 4MOP in the cytosol. 3-isopropylmalate dehydrogenase, no gene assigned.

Carbon fixation pathways in prokaryotes
- Fumarate + FADH2 → FAD + Succinate + H+ in the cytosol. Succinate:(acceptor) oxidoreductase (EC 1.3.99.1), encoded by BAST_RS08860 and BAST_RS05175.

trehalose biosynthesis I
- UDP-glucose + D-glucose-6-phosphate ⇌ UDP + Trehalose 6-phosphate in the cytosol. UDPglucose:D-glucose-6-phosphate 1-alpha-D-glucosyltransferase (EC 2.4.1.15), encoded by BAST_RS00655.

Nucleotide Metabolism
- AMP + Triphosphate ⇌ ADP + PPi in the cytosol. adenylate kinase (Inorganic triphosphate), encoded by BAST_RS06790.

superpathway of histidine, purine, and pyrimidine biosynthesis
- S-Dihydroorotate + Ubiquinone-8 → Orotate + Ubiquinol-8 in the cytosol. (S)-dihydroorotate:quinone oxidoreductase (EC 1.3.3.1, 1.3.5.2), encoded by BAST_RS04285 and BAST_RS04290.

Respiration
- NADP + H+ + Reducedferredoxin ⇌ NADPH + Oxidizedferredoxin in the cytosol. Ferredoxin:NADP+ oxidoreductase (EC 1.18.1.2), encoded by BAST_RS00530.

superpathway of purine nucleotides de novo biosynthesis II
- ATP + Formate + GAR → ADP + Phosphate + H+ + N-Formyl-GAR in the cytosol. glycinamide ribonucleotide transformylase (EC 2.1.2.-), encoded by BAST_RS05900.

pentose phosphate pathway (oxidative branch) I
- NADP + D-glucose-6-phosphate ⇌ NADPH + H+ + 6-phospho-D-glucono-1-5-lactone in the cytosol. D-glucose-6-phosphate:NADP+ 1-oxidoreductase (EC 1.1.1.363, 1.1.1.49), encoded by BAST_RS01190.

Fatty acid activation
- ATP + CoA + octadecenoate ⇌ PPi + AMP + Octadecenoyl-CoA in the cytosol. fatty-acid--CoA ligase (octadecenoate), encoded by BAST_RS04405 and BAST_RS03695 and BAST_RS03720.

superpathway of chorismate metabolism
- 1-4-Dihydroxy-2-naphthoate + Farnesylfarnesylgeraniol → CO2 + PPi + 2-Demethylmenaquinol 8 in the cytosol. 1,4-dihydroxy-2-naphthoate octaprenyltransferase (EC 2.5.1.74), no gene assigned.
- H2O + GTP → Formate + H+ + 7,8-Dihydroneopterin 3'-triphosphate in the cytosol. GTP 7,8-8,9-dihydrolase (EC 3.5.4.16), no gene assigned.

Nitrogen metabolism
- H2O + CO2 → H+ + H2CO3 in the cytosol. carbonate hydro-lyase (carbon-dioxide-forming) (EC 4.2.1.1), no gene assigned.

L-leucine degradation I
- NAD + CoA + 4MOP → NADH + CO2 + Isovaleryl-CoA in the cytosol. 4-methyl-2-oxopentanoate:NAD+ oxidoreductase (CoA-mehtylpropanoylating) (EC 1.2.1.25), no gene assigned.

beta-Alanine metabolism
- L-Aspartate + H+ → CO2 + beta-Alanine in the cytosol. L-aspartate 1-carboxy-lyase (beta-alanine-forming) (EC 4.1.1.11, 4.1.1.15), no gene assigned.
- ATP + beta-Alanine + Pantoate → PPi + AMP + 2 H+ + PAN in the cytosol. (R)-Pantoate:beta-alanine ligase (AMP-forming) (EC 6.3.2.1), no gene assigned.

L-isoleucine degradation I
- NAD + CoA + 3MOP → NADH + CO2 + 2-Methylbutyryl-CoA in the cytosol. (S)-3-methyl-2-oxopentanoate:NAD+ 2-oxidoreductase (CoA-methylbutanoylating) (EC 1.2.1.-, 1.2.1.25), no gene assigned.

Fatty acid synthesis
- 8 H2O + 16 NADP + 7 CO2 + 7 ACP + Octadecanoyl-ACP → 16 NADPH + 15 H+ + Acetoacetyl-ACP + 7 Malonyl-acyl-carrierprotein- in the cytosol. Fatty acid biosynthesis (n-C18:0), no gene assigned.

L-lysine biosynthesis I
- Pyruvate + L-Aspartate4-semialdehyde → 2 H2O + H+ + Dihydrodipicolinate in the cytosol. L-Aspartate-4-semialdehyde hydro-lyase (adding pyruvate and cyclizing) (EC 4.2.1.52), no gene assigned.

Cofactor Metabolism
- 4-Oxobutanoate + Isochorismate → Pyruvate + SHCHC in the cytosol. 2-succinyl-6-hydroxy-2,4-cyclohexadiene-1-carboxylate synthase, no gene assigned.

superpathway of cytosolic glycolysis (plants), pyruvate dehydrogenase and TCA cycle
- NADH + CO2 + Succinyl-CoA → NAD + CoA + 2-Oxoglutarate in the cytosol. 2-Oxoglutarate dehydrogenase complex (EC 1.2.1.M9, 1.2.4.2, 1.8.1.4), no gene assigned.

poly(ribitol phosphate) wall teichoic acid biosynthesis I (B. subtilis)
- UDP-N-acetyl-D-mannosamine + Undecaprenyl diphospho N-acetyl-glucosamine → UDP + N-Acetyl-beta-D-mannosaminyl-1,4-N-acetyl-D- glucosaminyldiphosphoundecaprenol in the cytosol. UDP-N-acetyl-D-mannosamine:N-acetyl-beta-D-glucosaminyldiphosphoundecaprenol beta-1,4-N-acetylmannosaminyltransferase (EC 2.4.1.187), no gene assigned.

Threonine and Lysine Metabolism
- NADPH + NH3 + 2 H+ + tetrahydrodipicolinate → NADP + meso-2,6-Diaminopimelate in the cytosol. diaminopimelate dehydrogenase, no gene assigned.